AGORA2 Enterococcus faecalis RMC65: Thiamine metabolism
Organism: Enterococcus faecalis RMC65
9 reactions and 11 genes.

1. tRNA uracil 4-sulfurtransferase (THII)
   Adenylyl-[ThiS protein] + S-sulfanylcysteine-[IscS protein] + NADPH ⇌ AMP + HS-[IscS protein] + NADP+ + Thiocarboxy-[ThiS protein]  (cytosol)
   Genes: 1169308.3.2475_21.peg or 1169308.3.2479_15.peg

2. thiazole phosphate synthesis (THZPSN)
   ATP + L-cysteine + 1-deoxy-D-xylulose 5-phosphate + L-tyrosine → 4-Hydroxy-benzyl alcohol + 4-Methyl-5-(2-phosphoethyl)-thiazole + L-alanine + AMP + CO2 + H2O + H+ + Diphosphate  (cytosol)
   Genes: unknown genes and (WOM_RS13895 or WOM_RS12575)

3. thiamine-phosphate diphosphorylase (TMPPP), EC 2.5.1.3
   2-Methyl-4-amino-5-hydroxymethylpyrimidine diphosphate + 4-Methyl-5-(2-phosphoethyl)-thiazole + H+ → Diphosphate + Thiamin monophosphate  (cytosol)
   Genes: WOM_RS14855

4. Thiamine-phosphate diphosphorylase (TMPPP_1)
   2-Methyl-4-amino-5-hydroxymethylpyrimidine diphosphate + 4-Methyl-5-[2-(phosphonooxy)ethyl]-1,3-thiazole-2-carboxylate + 2 H+ ⇌ CO2 + Diphosphate + Thiamin monophosphate  (cytosol)
   Genes: 1169308.3.2264_5.peg

5. Thiamin Pyrophosphokinase (Ec 2.7.6.2) (TMDPK)
   ATP + Thiamin → AMP + H+ + Thiamine diphosphate  (cytosol)
   Genes: WOM_RS16675

6. thiaminase (TMN), EC 3.5.99.2
   H2O + Thiamin → 4-Amino-5-hydroxymethyl-2-methylpyrimidine + 4-Methyl-5-(2-hydroxyethyl)-thiazole + H+  (cytosol)
   Genes: WOM_RS14810

7. hydroxymethylpyrimidine kinase (ATP) (HMPK1), EC 2.7.1.49
   4-Amino-5-hydroxymethyl-2-methylpyrimidine + ATP → 4-Amino-2-methyl-5-phosphomethylpyrimidine + ADP + H+  (cytosol)
   Genes: WOM_RS14850

8. phosphomethylpyrimidine kinase (PMPK), EC 2.7.4.7
   4-Amino-2-methyl-5-phosphomethylpyrimidine + ATP → 2-Methyl-4-amino-5-hydroxymethylpyrimidine diphosphate + ADP  (cytosol)
   Genes: 1169308.3.2263_18.peg

9. hydroxyethylthiazole kinase (HETZK), EC 2.7.1.50
   4-Methyl-5-(2-hydroxyethyl)-thiazole + ATP → 4-Methyl-5-(2-phosphoethyl)-thiazole + ADP + H+  (cytosol)
   Genes: WOM_RS14860

Genes: WOM_RS14860, WOM_RS14850, 1169308.3.2263_18.peg, 1169308.3.2475_21.peg, 1169308.3.2479_15.peg, WOM_RS13895, WOM_RS12575, WOM_RS16675, WOM_RS14810, WOM_RS14855, 1169308.3.2264_5.peg